# Cardiolipin Biosynthesis CL(i-14:0/a-13:0/i-21:0/i-17:0)[rac] (SMP0359029)

Organism: Homo sapiens
Category: Metabolite Pathway / Metabolic

## Reactions among these elements
1. Dihydroxyacetone phosphate + NADH => Glycerol 3-phosphate + NAD; catalyst: Glycerol-3-phosphate dehydrogenase [NAD(+)], cytoplasmic (GPD1)
2. Isotetradecanoyl-CoA + Glycerol 3-phosphate => Coenzyme A + LysoPA(i-14:0/0:0); catalyst: Glycerol-3-phosphate acyltransferase (GPAM)
3. LysoPA(i-14:0/0:0) + Anteisotridecanoyl-CoA => PA(i-14:0/a-13:0) + Coenzyme A; catalyst: 1-Acyl-sn-glycerol-3-phosphate acyltransferase epsilon (AGPAT5)
4. Cytidine triphosphate + PA(i-14:0/a-13:0) => Pyrophosphate + CDP-DG(i-14:0/a-13:0); catalyst: Phosphatidate cytidylyltransferase 2 (CDS2)
5. CDP-DG(i-14:0/a-13:0) + Glycerol 3-phosphate => PGP(i-14:0/a-13:0) + Cytidine monophosphate; catalyst: CDP-diacylglycerol--glycerol-3-phosphate 3-phosphatidyltransferase, mitochondrial (PGS1)

## Proteins
Glycerol-3-phosphate dehydrogenase [NAD(+)], cytoplasmic (GPD1, P21695); 1-Acyl-sn-glycerol-3-phosphate acyltransferase epsilon (AGPAT5, Q9NUQ2); Phosphatidate cytidylyltransferase 2 (CDS2, O95674); CDP-diacylglycerol--glycerol-3-phosphate 3-phosphatidyltransferase, mitochondrial (PGS1, Q32NB8); Phosphatidylglycerophosphatase and protein-tyrosine phosphatase 1 (PTPMT1, Q8WUK0); Cardiolipin synthase (CRLS1, Q9UJA2); Glycerol-3-phosphate acyltransferase

## Genes in the diagram
GPAM

## Metabolites
Anteisotridecanoyl-CoA; CDP-DG(i-14:0/a-13:0); CDP-DG(i-21:0/i-17:0); Coenzyme A; Cytidine monophosphate; Cytidine triphosphate; Dihydroxyacetone phosphate; Glycerol 3-phosphate; Hydrogen Ion; Isotetradecanoyl-CoA; LysoPA(i-14:0/0:0); NAD; NADH; PA(i-14:0/a-13:0); PG(16:0/16:0); PGP(i-14:0/a-13:0); Phosphate; Pyrophosphate; Water

## Description
Cardiolipin (CL) is an important component of the inner mitochondrial membrane where it constitutes about 20% of the total lipid composition. It is essential for the optimal function of numerous enzymes that are involved in mitochondrial energy metabolism (Wikipedia). Cardiolipin biosynthesis occurs mainly in the mitochondria, but there also exists an alternative synthesis route for CDP-diacylglycerol that takes place in the endoplasmic reticulum. This second route may supplement this pathway. All membrane-localized enzymes are coloured dark green in the image. First, dihydroxyacetone phosphate (or glycerone phosphate) from glycolysis is used by the cytosolic enzyme glycerol-3-phosphate dehydrogenase [NAD(+)] to synthesize sn-glycerol 3-phosphate. Second, the mitochondrial outer membrane enzyme glycerol-3-phosphate acyltransferase esterifies an acyl-group to the sn-1 position of sn-glycerol 3-phosphate to form 1-acyl-sn-glycerol 3-phosphate (lysophosphatidic acid or LPA). Third, the enzyme 1-acyl-sn-glycerol-3-phosphate acyltransferase converts LPA into phosphatidic acid (PA or 1,2-diacyl-sn-glycerol 3-phosphate) by esterifying an acyl-group to the sn-2 position of the glycerol backbone. PA is then transferred to the inner mitochondrial membrane to continue cardiolipin synthesis. Fourth, magnesium-dependent phosphatidate cytidylyltransferase catalyzes the conversion of PA into CDP-diacylglycerol. Fifth, CDP-diacylglycerol--glycerol-3-phosphate 3-phosphatidyltransferase synthesizes phosphatidylglycerophosphate (PGP). Sixth, phosphatidylglycerophosphatase and protein-tyrosine phosphatase dephosphorylates PGP to form phosphatidylglycerol (PG). Last, cardiolipin synthase catalyzes the synthesis of cardiolipin by transferring a phosphatidyl group from a second CDP-diacylglycerol to PG. It requires a divalent metal cation cofactor.

## References
PMID 16678169, PMID 21173190, PMID 22409430, PMID 16460752, PMID 24549054, PMID 7772607, PMID 14702039, PMID 17974005